Inorganic Ion Transport and Metabolism in Sphingobium indicum UT26S
Subsystem of KBase model GCF_000091125.1, a genome-scale metabolic model of Sphingobium indicum UT26S. It holds 6 reactions and 13 genes.
The model file names no subsystems; reactions are grouped by the subsystem or pathway that their identifiers have in BiGG, VMH, KEGG or MetaCyc, so a group may be only a fragment of its pathway.

1. nitrite transport in via proton symport, reversible (rxn05625_c0)
   H+ [extracellular space] + Nitrite [extracellular space] <-> H+ [cytosol] + Nitrite [cytosol]
   Genes: SJA_RS11265 and SJA_RS13580

2. Cadmium-translocating P-type ATPase (rxn05516_c0), EC 3.6.3.3, 3.6.3.46, 3.A.3.-.-
   H2O [cytosol] + ATP [cytosol] + Cd2+ [cytosol] -> ADP [cytosol] + Phosphate [cytosol] + H+ [cytosol] + Cd2+ [extracellular space]
   Genes: SJA_RS03375 and SJA_RS02275 and SJA_RS02525 and SJA_RS20860 and SJA_RS02280 and SJA_RS18150

3. iron (II) transport via ABC system (rxn05555_c0)
   H2O [cytosol] + ATP [cytosol] + Fe2+ [extracellular space] -> ADP [cytosol] + Phosphate [cytosol] + H+ [cytosol] + Fe2+ [cytosol]
   Genes: feoB

4. phosphate-transporting ATPase (rxn05145_c0), EC 3.6.3.27, 3.A.1.7.-, 7.3.2.1
   H2O [cytosol] + ATP [cytosol] + Phosphate [extracellular space] <-> ADP [cytosol] + 2 Phosphate [cytosol] + H+ [cytosol]
   Genes: pstC and pstA and pstB and SJA_RS13720

5. ATP phosphohydrolase (ferric-ion-transporting) (rxn05195_c0), EC 3.6.3.30, 7.2.2.e
   H2O [cytosol] + ATP [cytosol] + fe3 [extracellular space] -> ADP [cytosol] + Phosphate [cytosol] + H+ [cytosol] + fe3 [cytosol]

6. Mercury (Hg+2) ABC transporter (rxn10343_c0)
   H2O [cytosol] + ATP [cytosol] + Hg2+ [cytosol] -> ADP [cytosol] + Phosphate [cytosol] + H+ [cytosol] + Hg2+ [extracellular space]
   Genes: SJA_RS03375 and SJA_RS02275 and SJA_RS02525 and SJA_RS20860 and SJA_RS02280 and SJA_RS18150

Genes: SJA_RS11265, SJA_RS13580, SJA_RS03375, SJA_RS02275, SJA_RS02525, SJA_RS20860, SJA_RS02280, SJA_RS18150, feoB, pstC, pstA, pstB, SJA_RS13720